Carbon fixation in photosynthetic organisms in Lactiplantibacillus plantarum
Subsystem of Lactobacillus plantarum strain FlyG2.1.8 (Tjmoutinho/Lactobacillus), a genome-scale metabolic model of Lactiplantibacillus plantarum. It holds 4 reactions and 7 genes.
The model file names no subsystems; reactions are grouped by the subsystem or pathway that their identifiers have in BiGG, VMH, KEGG or MetaCyc, so a group may be only a fragment of its pathway.

reaction | equation | compartment | EC | gene rule | PMID
rxn01334_c: Sedoheptulose 1,7-bisphosphate D-glyceraldehyde-3-phosphate-lyase | Sedoheptulose 1,7-bisphosphate <-> Glycerone-phosphate + D-Erythrose4-phosphate | cytosol | 4.1.2.-, 4.1.2.13 | 1590_._603_._peg_._1267 | -
rxn00785_c: D-Fructose 6-phosphate:D-glyceraldehyde-3-phosphate glycolaldehyde transferase | D-fructose-6-phosphate + Glyceraldehyde3-phosphate <-> D-Xylulose5-phosphate + D-Erythrose4-phosphate | cytosol | 2.2.1.1 | 1590_._603_._peg_._2270 or 1590_._603_._peg_._2679 or 1590_._603_._peg_._652 | -
rxn01345_c: Sedoheptulose 1,7-bisphosphate 1-phosphohydrolase | H2O + Sedoheptulose 1,7-bisphosphate -> Phosphate + Sedoheptulose7-phosphate | cytosol | 3.1.3.11, 3.1.3.37 | 1590_._603_._peg_._1035 | -
rxn00548_c: D-fructose-6-phosphate D-erythrose-4-phosphate-lyase (adding phosphate; acetyl-phosphate-forming) | Phosphate + D-fructose-6-phosphate -> H2O + Acetylphosphate + D-Erythrose4-phosphate | cytosol | 4.1.2.22 | 1590_._603_._peg_._2691 or 1590_._603_._peg_._2977 | -